AGORA2 Enterococcus faecium E1731: Citric acid cycle
Organism: Enterococcus faecium E1731
7 reactions and 6 genes.

- L-malate + NAD+ <=> H+ + NADH + Oxaloacetate in the cytosol. Malate Dehydrogenase (EC 1.1.1.299, 1.1.1.37), encoded by 1138913.3.2604_38.peg or 1138913.3.912_38.peg.
- ATP + Oxaloacetate <=> ADP + CO2 + Phosphoenolpyruvate in the cytosol. phosphoenolpyruvate carboxykinase (EC 4.1.1.49), encoded by OK3_RS06775.
- L-malate + NAD+ => CO2 + NADH + Pyruvate in the cytosol. malic enzyme (NAD) (EC 1.1.1.38), encoded by OK3_RS15925.
- Fumarate + Menaquinol 8 => Menaquinone 8 + Succinate in the cytosol. fumarate reductase (EC 1.3.99.1), encoded by 1138913.3.235_22.peg.
- FAD + Succinate <=> FADH2 + Fumarate in the cytosol. succinate dehydrogenase (EC 1.3.5.2), encoded by OK3_RS07700.
- 2-Demethylmenaquinol 8 + Fumarate => 2-Demethylmenaquinone 8 + Succinate in the cytosol. fumarate reductase (EC 1.3.99.1), encoded by 1138913.3.235_22.peg.
- Fumarate + Ubiquinol-8 => Ubiquinone-8 + Succinate in the cytosol. fumarate reductase (EC 1.3.99.1), no gene assigned.

Genes: 1138913.3.235_22.peg, 1138913.3.2604_38.peg, 1138913.3.912_38.peg, OK3_RS15925, OK3_RS06775, OK3_RS07700